A KEGG organism pathway
Organism: Trachemys scripta elegans (red-eared slider) (Eukaryotes > Animals > Reptiles > Testudines) (part 2 of 14)
Projected from a reference pathway through KEGG orthologs, so not all of it need apply to this organism.

Reaction sequence 5:
Step 4: D-Ribulose 5-phosphate <=> D-Xylulose 5-phosphate (R01529, EC 5.1.3.1). Catalysed by ribulose-phosphate 3-epimerase: RPE (117885246).
Step 5: From the product of step 3: D-Ribulose 5-phosphate <=> D-Ribose 5-phosphate. D-Ribose 5-phosphate <=> D-Ribulose 5-phosphate (R01056, EC 5.3.1.6). Catalysed by ribose 5-phosphate isomerase A: RPIA (117878075).
Step 6: D-Ribose 5-phosphate + D-Xylulose 5-phosphate <=> Sedoheptulose 7-phosphate + D-Glyceraldehyde 3-phosphate. Sedoheptulose 7-phosphate + D-Glyceraldehyde 3-phosphate <=> D-Ribose 5-phosphate + D-Xylulose 5-phosphate (R01641, EC 2.2.1.1). Catalysed by transketolase: TKT (117880048).
Step 7: Sedoheptulose 7-phosphate + D-Glyceraldehyde 3-phosphate <=> D-Erythrose 4-phosphate + D-Fructose 6-phosphate (R08575, EC 2.2.1.2). Catalysed by transaldolase: TALDO1 (117877360).
Step 8: D-Erythrose 4-phosphate + D-Xylulose 5-phosphate <=> D-Fructose 6-phosphate + D-Glyceraldehyde 3-phosphate. D-Fructose 6-phosphate + D-Glyceraldehyde 3-phosphate <=> D-Erythrose 4-phosphate + D-Xylulose 5-phosphate (R01067, EC 2.2.1.1). Catalysed by transketolase: TKT.
Step 9: D-Fructose 6-phosphate <=> alpha-D-Glucose 6-phosphate. alpha-D-Glucose 6-phosphate <=> D-Fructose 6-phosphate (R13199, EC 5.3.1.9). Catalysed by glucose-6-phosphate isomerase: GPI (117886494).
Step 10: alpha-D-Glucose 6-phosphate <=> beta-D-Glucose 6-phosphate (R02739, EC 5.3.1.9). Catalysed by glucose-6-phosphate isomerase: GPI.

Reaction sequence 6:
Step 1: alpha-D-Glucose <=> alpha-D-Glucose 6-phosphate. ATP + alpha-D-Glucose <=> ADP + alpha-D-Glucose 6-phosphate (R01786, EC 2.7.1.1, 2.7.1.2). Catalysed by hexokinase: HK2 (117872900), HKDC1 (117880821), HK1 (117880822); glucokinase: GCK (117872865). Alternatively: alpha-D-Glucose + ADP <=> alpha-D-Glucose 6-phosphate + AMP (R09085, EC 2.7.1.147). Catalysed by ADP-dependent glucokinase: ADPGK (117883709).
Step 2: alpha-D-Glucose 6-phosphate <=> D-Fructose 6-phosphate. Reaction R13199 (GPI), as in step 9 of reaction sequence 5.
Step 3: D-Fructose 6-phosphate <=> D-Fructose 1,6-bisphosphate. ATP + D-Fructose 6-phosphate <=> ADP + D-Fructose 1,6-bisphosphate (R00756, EC 2.7.1.11). Catalysed by 6-phosphofructokinase 1: PFKP (117872058), PFKL (117882601), PFKM (117888596).
Step 4: D-Fructose 1,6-bisphosphate <=> Glycerone phosphate + D-Glyceraldehyde 3-phosphate (R01068, EC 4.1.2.13). Catalysed by fructose-bisphosphate aldolase, class I: ALDOB (117878679).
Step 5: Glycerone phosphate <=> D-Glyceraldehyde 3-phosphate. D-Glyceraldehyde 3-phosphate <=> Glycerone phosphate (R01015, EC 5.3.1.1). Catalysed by triosephosphate isomerase (TIM): TPI1 (117885796).
Step 6: D-Glyceraldehyde 3-phosphate <=> 3-Phospho-D-glyceroyl phosphate. D-Glyceraldehyde 3-phosphate + Orthophosphate + NAD+ <=> 3-Phospho-D-glyceroyl phosphate + NADH + H+ (R01061, EC 1.2.1.12). Catalysed by glyceraldehyde 3-phosphate dehydrogenase (phosphorylating): GAPDH (117885999); glyceraldehyde-3-phosphate dehydrogenase (phosphorylating), spermatogenic: GAPDHS (117869567).
Step 7: 3-Phospho-D-glyceroyl phosphate <=> 3-Phospho-D-glycerate. ATP + 3-Phospho-D-glycerate <=> ADP + 3-Phospho-D-glyceroyl phosphate (R01512, EC 2.7.2.3). Catalysed by phosphoglycerate kinase: PGK1 (117883180).
Step 8: 3-Phospho-D-glycerate <=> 2-Phospho-D-glycerate. 2-Phospho-D-glycerate <=> 3-Phospho-D-glycerate (R01518, EC 5.4.2.11). Catalysed by 2,3-bisphosphoglycerate-dependent phosphoglycerate mutase: 117872805, PGAM1 (117880276); bisphosphoglycerate/phosphoglycerate mutase: BPGM (117882902).
Step 9: 2-Phospho-D-glycerate <=> Phosphoenolpyruvate. 2-Phospho-D-glycerate <=> Phosphoenolpyruvate + H2O (R00658, EC 4.2.1.11). Catalysed by enolase 1/2/3: ENO1 (117867852), ENO2 (117885725); enolase 4: ENO4 (117880897).
Step 10: Phosphoenolpyruvate <=> Pyruvate. ATP + Pyruvate <=> ADP + Phosphoenolpyruvate (R00200, EC 2.7.1.40). Catalysed by pyruvate kinase: PKM (117884453).

Reaction sequence 7:
Step 1: Dolichyl phosphate D-mannose + [Protein]-L-serine <=> (Man)1 (Ser/Thr)1. Dolichyl phosphate D-mannose + [Protein]-L-serine <=> Dolichyl phosphate + G13027 (R07620, EC 2.4.1.109). Catalysed by dolichyl-phosphate-mannose-protein mannosyltransferase: POMT2 (117876349), POMT1 (117889370).
Step 2: (Man)1 (Ser/Thr)1 <=> (GlcNAc)1 (Man)1 (Ser/Thr)1. UDP-N-acetyl-D-glucosamine + G13027 <=> UDP + G13087 (R11407, EC 2.4.1.312). Catalysed by protein O-mannose beta-1,4-N-acetylglucosaminyltransferase: POMGNT2 (117872430).
Step 3: (GlcNAc)1 (Man)1 (Ser/Thr)1 <=> O-mannose core M3. G13087 + UDP-N-acetyl-D-galactosamine <=> O-mannose core M3 + UDP (R12292, EC 2.4.1.313). Catalysed by beta-1,3-N-acetylgalactosaminyltransferase 2: B3GALNT2 (117874692).
Step 4: O-mannose core M3 <=> Phospho-core M3. O-mannose core M3 + ATP <=> Phospho-core M3 + ADP (R12293, EC 2.7.1.183). Catalysed by glycoprotein-mannosyl O6-kinase: POMK (117877944).
Step 5: New starting compound: CTP + D-Ribitol 5-phosphate <=> CDP-ribitol. CTP + D-Ribitol 5-phosphate <=> Diphosphate + CDP-ribitol (R02921, EC 2.7.7.40). Catalysed by D-ribitol-5-phosphate cytidylyltransferase: CRPPA (117872271).
Step 6: CDP-ribitol + Phospho-core M3 <=> (GalNAc)1 (GlcNAc)1 (Man)1 (Rib-ol)1 (P)2 (Ser/Thr)1. Phospho-core M3 + CDP-ribitol <=> G13093 + CMP (R12294, EC 2.7.8.-). Catalysed by fukutin: FKTN (117879037).
Step 7: (GalNAc)1 (GlcNAc)1 (Man)1 (Rib-ol)1 (P)2 (Ser/Thr)1 <=> (GalNAc)1 (GlcNAc)1 (Man)1 (Rib-ol)2 (P)3 (Ser/Thr)1. G13093 + CDP-ribitol <=> G13094 + CMP (R12295, EC 2.7.8.-). Catalysed by fukutin-related protein: FKRP (117888542).
Step 8: (GalNAc)1 (GlcNAc)1 (Man)1 (Rib-ol)2 (P)3 (Ser/Thr)1 <=> (GalNAc)1 (GlcNAc)1 (Man)1 (Rib-ol)2 (Xyl)1 (P)3 (Ser/Thr)1. UDP-D-xylose + G13094 <=> UDP + G13095 (R12244, EC 2.4.2.61). Catalysed by alpha-dystroglycan beta1,4-xylosyltransferase: RXYLT1 (117877384).
Step 9: (GalNAc)1 (GlcNAc)1 (Man)1 (Rib-ol)2 (Xyl)1 (P)3 (Ser/Thr)1 <=> (GalNAc)1 (GlcA)1 (GlcNAc)1 (Man)1 (Rib-ol)2 (Xyl)1 (P)3 (Ser/Thr)1. G13095 + UDP-D-glucuronate <=> G13096 + UDP (R12296, EC 2.4.1.-). Catalysed by beta-1,4-glucuronyltransferase 1: B4GAT1 (117880554).
Step 10: (GalNAc)1 (GlcA)1 (GlcNAc)1 (Man)1 (Rib-ol)2 (Xyl)1 (P)3 (Ser/Thr)1 <=> (GalNAc)1 (GlcA)1 (GlcNAc)1 (Man)1 (Rib-ol)2 (Xyl)2 (P)3 (Ser/Thr)1. G13096 + UDP-D-xylose <=> G13097 + UDP (R12297, EC 2.4.2.-). Catalysed by glycosyltransferase-like protein LARGE: LARGE2 (117876944), LARGE1 (117881078).
Step 11: (GalNAc)1 (GlcA)1 (GlcNAc)1 (Man)1 (Rib-ol)2 (Xyl)2 (P)3 (Ser/Thr)1 <=> (GalNAc)1 (GlcA)2 (GlcNAc)1 (Man)1 (Rib-ol)2 (Xyl)2 (P)3 (Ser/Thr)1. G13097 + UDP-D-glucuronate <=> G13098 + UDP (R12298, EC 2.4.1.-). Catalysed by glycosyltransferase-like protein LARGE: LARGE2, LARGE1.

Reaction sequence 8 (genes listed for only part of it):
Step 1: 5-Phospho-alpha-D-ribose 1-diphosphate + L-Glutamine <=> 5-Phosphoribosylamine. 5-Phosphoribosylamine + Diphosphate + L-Glutamate <=> L-Glutamine + 5-Phospho-alpha-D-ribose 1-diphosphate + H2O (R01072, EC 2.4.2.14). Catalysed by amidophosphoribosyltransferase: PPAT (117878025).
Step 2: 5-Phosphoribosylamine <=> 5'-Phosphoribosylglycinamide. ATP + 5-Phosphoribosylamine + Glycine <=> ADP + Orthophosphate + 5'-Phosphoribosylglycinamide (R04144, EC 6.3.4.13). Catalysed by phosphoribosylamine--glycine ligase / phosphoribosylglycinamide formyltransferase / phosphoribosylformylglycinamidine cyclo-ligase: 117867212, 117867315.
Step 3: 5'-Phosphoribosylglycinamide <=> 5'-Phosphoribosyl-N-formylglycinamide. 10-Formyltetrahydrofolate + 5'-Phosphoribosylglycinamide <=> Tetrahydrofolate + 5'-Phosphoribosyl-N-formylglycinamide (R04325, EC 2.1.2.2). Catalysed by phosphoribosylamine--glycine ligase / phosphoribosylglycinamide formyltransferase / phosphoribosylformylglycinamidine cyclo-ligase: 117867212, 117867315.
Step 4: 5'-Phosphoribosyl-N-formylglycinamide <=> 2-(Formamido)-N1-(5'-phosphoribosyl)acetamidine. ATP + 5'-Phosphoribosyl-N-formylglycinamide + L-Glutamine + H2O <=> ADP + Orthophosphate + 2-(Formamido)-N1-(5'-phosphoribosyl)acetamidine + L-Glutamate (R04463, EC 6.3.5.3). Catalysed by phosphoribosylformylglycinamidine synthase: PFAS (117870066).
Step 5: 2-(Formamido)-N1-(5'-phosphoribosyl)acetamidine <=> Aminoimidazole ribotide. ATP + 2-(Formamido)-N1-(5'-phosphoribosyl)acetamidine <=> ADP + Orthophosphate + Aminoimidazole ribotide (R04208, EC 6.3.3.1). Catalysed by phosphoribosylamine--glycine ligase / phosphoribosylglycinamide formyltransferase / phosphoribosylformylglycinamidine cyclo-ligase: 117867212, 117867315.
Step 6: Aminoimidazole ribotide <=> 5-Carboxyamino-1-(5-phospho-D-ribosyl)imidazole. Reaction R07404. No gene is listed for this step.
Step 7: 5-Carboxyamino-1-(5-phospho-D-ribosyl)imidazole <=> 1-(5-Phospho-D-ribosyl)-5-amino-4-imidazolecarboxylate. Reaction R07405. No gene is listed for this step.
- Alternative to steps 6-7: Aminoimidazole ribotide <=> 1-(5-Phospho-D-ribosyl)-5-amino-4-imidazolecarboxylate. 1-(5-Phospho-D-ribosyl)-5-amino-4-imidazolecarboxylate <=> Aminoimidazole ribotide + CO2 (R04209, EC 4.1.1.21). Catalysed by phosphoribosylaminoimidazole carboxylase / phosphoribosylaminoimidazole-succinocarboxamide synthase: PAICS (117877973), 117878023.
Step 8: 1-(5-Phospho-D-ribosyl)-5-amino-4-imidazolecarboxylate <=> 1-(5'-Phosphoribosyl)-5-amino-4-(N-succinocarboxamide)-imidazole. ATP + 1-(5-Phospho-D-ribosyl)-5-amino-4-imidazolecarboxylate + L-Aspartate <=> ADP + Orthophosphate + 1-(5'-Phosphoribosyl)-5-amino-4-(N-succinocarboxamide)-imidazole (R04591, EC 6.3.2.6). Catalysed by phosphoribosylaminoimidazole carboxylase / phosphoribosylaminoimidazole-succinocarboxamide synthase: PAICS, 117878023.
Step 9: 1-(5'-Phosphoribosyl)-5-amino-4-(N-succinocarboxamide)-imidazole <=> 1-(5'-Phosphoribosyl)-5-amino-4-imidazolecarboxamide. 1-(5'-Phosphoribosyl)-5-amino-4-(N-succinocarboxamide)-imidazole <=> Fumarate + 1-(5'-Phosphoribosyl)-5-amino-4-imidazolecarboxamide (R04559, EC 4.3.2.2). Catalysed by adenylosuccinate lyase: ADSL (117880152).
Step 10: 1-(5'-Phosphoribosyl)-5-amino-4-imidazolecarboxamide <=> 1-(5'-Phosphoribosyl)-5-formamido-4-imidazolecarboxamide. 10-Formyltetrahydrofolate + 1-(5'-Phosphoribosyl)-5-amino-4-imidazolecarboxamide <=> Tetrahydrofolate + 1-(5'-Phosphoribosyl)-5-formamido-4-imidazolecarboxamide (R04560, EC 2.1.2.3). Catalysed by phosphoribosylaminoimidazolecarboxamide formyltransferase / IMP cyclohydrolase: ATIC (117884931).
Step 11: 1-(5'-Phosphoribosyl)-5-formamido-4-imidazolecarboxamide <=> IMP. IMP + H2O <=> 1-(5'-Phosphoribosyl)-5-formamido-4-imidazolecarboxamide (R01127, EC 3.5.4.10). Catalysed by phosphoribosylaminoimidazolecarboxamide formyltransferase / IMP cyclohydrolase: ATIC.

Reaction sequence 9:
Step 1: L-Lysine <=> N6-(L-1,3-Dicarboxypropyl)-L-lysine. N6-(L-1,3-Dicarboxypropyl)-L-lysine + NADP+ + H2O <=> L-Lysine + 2-Oxoglutarate + NADPH + H+ (R00716, EC 1.5.1.8). Catalysed by alpha-aminoadipic semialdehyde synthase: AASS (117876370).
Step 2: N6-(L-1,3-Dicarboxypropyl)-L-lysine <=> L-2-Aminoadipate 6-semialdehyde. N6-(L-1,3-Dicarboxypropyl)-L-lysine + NAD+ + H2O <=> L-Glutamate + L-2-Aminoadipate 6-semialdehyde + NADH + H+ (R02313, EC 1.5.1.9). Catalysed by alpha-aminoadipic semialdehyde synthase: AASS.
Step 3: L-2-Aminoadipate 6-semialdehyde <=> L-2-Aminoadipate. L-2-Aminoadipate 6-semialdehyde + NAD+ + H2O <=> L-2-Aminoadipate + NADH + H+ (R03102, EC 1.2.1.31). Catalysed by aldehyde dehydrogenase family 7 member A1: ALDH7A1 (117878720). Alternatively: L-2-Aminoadipate 6-semialdehyde + NADP+ + H2O <=> L-2-Aminoadipate + NADPH + H+ (R03103, EC 1.2.1.31). Catalysed by aldehyde dehydrogenase family 7 member A1: ALDH7A1.
Step 4: L-2-Aminoadipate <=> 2-Oxoadipate. L-2-Aminoadipate + 2-Oxoglutarate <=> 2-Oxoadipate + L-Glutamate (R01939, EC 2.6.1.39). Catalysed by kynurenine/2-aminoadipate aminotransferase: 117877794, 117878062.
Step 5: 2-Oxoadipate + Enzyme N6-(lipoyl)lysine => [Dihydrolipoyllysine-residue succinyltransferase] S-glutaryldihydrolipoyllysine. 2-Oxoadipate + Enzyme N6-(lipoyl)lysine <=> [Dihydrolipoyllysine-residue succinyltransferase] S-glutaryldihydrolipoyllysine + CO2 (R01940, EC 1.2.4.-). Catalysed by 2-oxoadipate dehydrogenase E1 component: DHTKD1 (117874589). Alternatively: 2-Oxoadipate + Thiamin diphosphate <=> 4-Carboxy-1-hydroxybutyryl-ThPP + CO2 (R13166, EC 1.2.4.-). Catalysed by 2-oxoadipate dehydrogenase E1 component: DHTKD1. Then: 4-Carboxy-1-hydroxybutyryl-ThPP + Enzyme N6-(lipoyl)lysine <=> [Dihydrolipoyllysine-residue succinyltransferase] S-glutaryldihydrolipoyllysine + Thiamin diphosphate (R13167, EC 1.2.4.-). Catalysed by 2-oxoadipate dehydrogenase E1 component: DHTKD1.
Step 6: [Dihydrolipoyllysine-residue succinyltransferase] S-glutaryldihydrolipoyllysine => Glutaryl-CoA. Glutaryl-CoA + Enzyme N6-(dihydrolipoyl)lysine <=> CoA + [Dihydrolipoyllysine-residue succinyltransferase] S-glutaryldihydrolipoyllysine (R02571, EC 2.3.1.61). Catalysed by 2-oxoglutarate dehydrogenase E2 component (dihydrolipoamide succinyltransferase): DLST (117876387).
- Alternative to steps 5-6: 2-Oxoadipate <=> Glutaryl-CoA. 2-Oxoadipate + CoA + NAD+ <=> Glutaryl-CoA + CO2 + NADH + H+ (R01933, EC 1.2.1.-). Catalysed by dihydrolipoyl dehydrogenase: DLD (117875469); 2-oxoglutarate dehydrogenase E2 component (dihydrolipoamide succinyltransferase): DLST; 2-oxoadipate dehydrogenase E1 component: DHTKD1.
Step 7: New starting compound: Enzyme N6-(dihydrolipoyl)lysine <=> Enzyme N6-(lipoyl)lysine. Enzyme N6-(dihydrolipoyl)lysine + NAD+ <=> Enzyme N6-(lipoyl)lysine + NADH + H+ (R07618, EC 1.8.1.4). Catalysed by dihydrolipoyl dehydrogenase: DLD.
Step 8: From the product of step 6: Glutaryl-CoA <=> Crotonoyl-CoA. Glutaryl-CoA + Electron-transferring flavoprotein <=> Crotonoyl-CoA + Reduced electron-transferring flavoprotein + CO2 (R02488, EC 1.3.8.6). Catalysed by glutaryl-CoA dehydrogenase: GCDH (117888888).
Step 9: Crotonoyl-CoA <=> (S)-3-Hydroxybutanoyl-CoA. Reaction R03026 (ECHS1, EHHADH, HADHA), as in step 26 of reaction sequence 2.
Step 10: (S)-3-Hydroxybutanoyl-CoA <=> Acetoacetyl-CoA. Reaction R01975 (HADH, EHHADH), as in step 27 of reaction sequence 2.

Reaction sequence 10 (genes listed for only part of it):
Step 1: L-Methionine <=> S-Adenosyl-L-methionine. Orthophosphate + Diphosphate + S-Adenosyl-L-methionine <=> ATP + L-Methionine + H2O (R00177, EC 2.5.1.6). Catalysed by S-adenosylmethionine synthetase: MAT2A (117872831), 117879541, MAT1A (117880186), MAT2B (117881853).
Step 2: S-Adenosyl-L-methionine <=> S-Adenosylmethioninamine. S-Adenosyl-L-methionine + H+ <=> S-Adenosylmethioninamine + CO2 (R00178, EC 4.1.1.50). Catalysed by S-adenosylmethionine decarboxylase: AMD1 (117875028).
Step 3: S-Adenosylmethioninamine <=> 5'-Methylthioadenosine. S-Adenosylmethioninamine + Putrescine <=> 5'-Methylthioadenosine + Spermidine (R01920, EC 2.5.1.16). Catalysed by spermidine synthase: SRM (117868001).
Step 4: 5'-Methylthioadenosine <=> 5-Methylthio-D-ribose. Reaction R01401. No gene is listed for this step.
Step 5: 5-Methylthio-D-ribose <=> S-Methyl-5-thio-D-ribose 1-phosphate. Reaction R04143. No gene is listed for this step.
- Alternative to steps 4-5: 5'-Methylthioadenosine <=> S-Methyl-5-thio-D-ribose 1-phosphate. 5'-Methylthioadenosine + Orthophosphate <=> Adenine + S-Methyl-5-thio-D-ribose 1-phosphate (R01402, EC 2.4.2.28). Catalysed by 5'-methylthioadenosine phosphorylase: MTAP (117879041); purine-nucleoside/S-methyl-5'-thioadenosine phosphorylase / adenosine deaminase: LACC1 (117870940).
Step 6: S-Methyl-5-thio-D-ribose 1-phosphate <=> S-Methyl-5-thio-D-ribulose 1-phosphate (R04420, EC 5.3.1.23). Catalysed by methylthioribose-1-phosphate isomerase: MRI1 (117888873).
Step 7: S-Methyl-5-thio-D-ribulose 1-phosphate <=> 2,3-Diketo-5-methylthiopentyl-1-phosphate. S-Methyl-5-thio-D-ribulose 1-phosphate <=> 2,3-Diketo-5-methylthiopentyl-1-phosphate + H2O (R07392, EC 4.2.1.109). Catalysed by methylthioribulose-1-phosphate dehydratase: APIP (117877012).
Step 8: 2,3-Diketo-5-methylthiopentyl-1-phosphate <=> 2-Hydroxy-3-keto-5-methylthiopentenyl-1-phosphate. Reaction R07393. No gene is listed for this step.
Step 9: 2-Hydroxy-3-keto-5-methylthiopentenyl-1-phosphate <=> 1,2-Dihydroxy-5-(methylthio)pent-1-en-3-one. Reaction R07394. No gene is listed for this step.
- Alternative to steps 8-9: 2,3-Diketo-5-methylthiopentyl-1-phosphate <=> 1,2-Dihydroxy-5-(methylthio)pent-1-en-3-one. 2,3-Diketo-5-methylthiopentyl-1-phosphate + H2O <=> 1,2-Dihydroxy-5-(methylthio)pent-1-en-3-one + Orthophosphate (R07395, EC 3.1.3.77). Catalysed by enolase-phosphatase E1: ENOPH1 (117878584).
Step 10: 1,2-Dihydroxy-5-(methylthio)pent-1-en-3-one <=> 4-Methylthio-2-oxobutanoic acid. 1,2-Dihydroxy-5-(methylthio)pent-1-en-3-one + Oxygen <=> 4-Methylthio-2-oxobutanoic acid + Formate (R07364, EC 1.13.11.54). Catalysed by 1,2-dihydroxy-3-keto-5-methylthiopentene dioxygenase: ADI1 (117875268).
Step 11: 4-Methylthio-2-oxobutanoic acid <=> L-Methionine. 4-Methylthio-2-oxobutanoic acid + L-Glutamate <=> L-Methionine + 2-Oxoglutarate (R07396, EC 2.6.1.5). Catalysed by tyrosine aminotransferase: TAT (117886654).

Reaction sequence 11:
Step 1: 1-Phosphatidyl-D-myo-inositol <=> (GlcNAc)1 (Ino-P)1. UDP-N-acetyl-D-glucosamine + 1-Phosphatidyl-D-myo-inositol <=> UDP + G00143 (R05916, EC 2.4.1.198). Catalysed by phosphatidylinositol N-acetylglucosaminyltransferase subunit A: PIGA (117869557); phosphatidylinositol N-acetylglucosaminyltransferase subunit H: PIGH (117876875); phosphatidylinositol N-acetylglucosaminyltransferase subunit C: PIGC (117881952); phosphatidylinositol N-acetylglucosaminyltransferase subunit Q: PIGQ (117883969); phosphatidylinositol N-acetylglucosaminyltransferase subunit P: PIGP (117867572); dolichol phosphate-mannose biosynthesis regulatory protein: DPM2 (117867229); phosphatidylinositol N-acetylglucosaminyltransferase subunit Y: PIGY (117878236).
Step 2: (GlcNAc)1 (Ino-P)1 <=> (GlcN)1 (Ino-P)1. G00143 + H2O <=> G00144 + Acetate (R05917, EC 3.5.1.89). Catalysed by N-acetylglucosaminylphosphatidylinositol deacetylase: PIGL (117867299).
Step 3: (GlcN)1 (Ino-P)1 <=> (GlcN)1 (Ino(acyl)-P)1. G00144 + Palmitoyl-CoA <=> G00145 + CoA (R05918, EC 2.3.-.-). Catalysed by glucosaminylphosphatidylinositol acyltransferase: PIGW (117867586).
Step 4: (GlcN)1 (Ino(acyl)-P)1 <=> (GlcN)1 (Ino(acyl)-P)1 (Man)1. Dolichyl phosphate D-mannose + G00145 <=> Dolichyl phosphate + G00146 (R05919, EC 2.4.1.-). Catalysed by GPI mannosyltransferase 1 subunit M: PIGM (117874673); GPI mannosyltransferase 1 subunit X: PIGX (117882754).
Step 5: (GlcN)1 (Ino(acyl)-P)1 (Man)1 <=> (GlcN)1 (Ino(acyl)-P)1 (Man)2. G00146 + Dolichyl phosphate D-mannose <=> G13128 + Dolichyl phosphate (R12350, EC 2.4.1.-). Catalysed by GPI mannosyltransferase 2: PIGV (117868123).
Step 6: (GlcN)1 (Ino(acyl)-P)1 (Man)2 <=> (GlcN)1 (Ino(acyl)-P)1 (Man)2 (EtN)1 (P)1. G13128 + Phosphatidylethanolamine <=> G00148 + 1,2-Diacyl-sn-glycerol (R12351, EC 2.7.-.-). Catalysed by GPI ethanolamine phosphate transferase 1: PIGN (117873071).
Step 7: (GlcN)1 (Ino(acyl)-P)1 (Man)2 (EtN)1 (P)1 <=> (GlcN)1 (Ino(acyl)-P)1 (Man)3 (EtN)1 (P)1. Dolichyl phosphate D-mannose + G00148 <=> Dolichyl phosphate + G00149 (R05922, EC 2.4.1.-). Catalysed by GPI mannosyltransferase 3: PIGB (117883641).
Step 8: (GlcN)1 (Ino(acyl)-P)1 (Man)3 (EtN)1 (P)1 <=> (GlcN)1 (Ino(acyl)-P)1 (Man)3 (EtN)2 (P)2. Phosphatidylethanolamine + G00149 <=> 1,2-Diacyl-sn-glycerol + G13044 (R08107, EC 2.7.-.-). Catalysed by GPI ethanolamine phosphate transferase 2/3 subunit F: PIGF (117874366); GPI ethanolamine phosphate transferase 3 subunit O: PIGO (117879142).
Step 9: (GlcN)1 (Ino(acyl)-P)1 (Man)3 (EtN)2 (P)2 <=> (GlcN)1 (Ino(acyl)-P)1 (Man)3 (EtN)3 (P)3. Phosphatidylethanolamine + G13044 <=> 1,2-Diacyl-sn-glycerol + G13152 (R12702, EC 2.7.-.-). Catalysed by GPI ethanolamine phosphate transferase 2/3 subunit F: PIGF; ethanolamine phosphate transferase 2 subunit G: PIGG (117878992).

Reaction sequence 12:
Step 1: Oxaloacetate <=> Phosphoenolpyruvate. GTP + Oxaloacetate <=> GDP + Phosphoenolpyruvate + CO2 (R00431, EC 4.1.1.32). Catalysed by phosphoenolpyruvate carboxykinase (GTP): PCK1 (117886247). Alternatively: ITP + Oxaloacetate <=> IDP + Phosphoenolpyruvate + CO2 (R00726, EC 4.1.1.32). Catalysed by phosphoenolpyruvate carboxykinase (GTP): PCK1.
Step 2: Phosphoenolpyruvate <=> 2-Phospho-D-glycerate. Reaction R00658 (ENO1, ENO2, ENO4), as in step 9 of reaction sequence 6.
Step 3: 2-Phospho-D-glycerate <=> 3-Phospho-D-glycerate. Reaction R01518 (117872805, PGAM1, BPGM), as in step 8 of reaction sequence 6.
Step 4: 3-Phospho-D-glycerate <=> 3-Phospho-D-glyceroyl phosphate. Reaction R01512 (PGK1), as in step 7 of reaction sequence 6.
Step 5: 3-Phospho-D-glyceroyl phosphate <=> D-Glyceraldehyde 3-phosphate. Reaction R01061 (GAPDH, GAPDHS), as in step 6 of reaction sequence 6.
Step 6: D-Glyceraldehyde 3-phosphate <=> Glycerone phosphate. Reaction R01015 (TPI1), as in step 5 of reaction sequence 6.
Step 7: Glycerone phosphate + D-Glyceraldehyde 3-phosphate <=> D-Fructose 1,6-bisphosphate. Reaction R01068 (ALDOB), as in step 4 of reaction sequence 6.
Step 8: D-Fructose 1,6-bisphosphate <=> D-Fructose 6-phosphate. D-Fructose 1,6-bisphosphate + H2O <=> D-Fructose 6-phosphate + Orthophosphate (R00762, EC 3.1.3.11). Catalysed by fructose-1,6-bisphosphatase I: FBP1 (117878987), 117879455.

Reaction sequence 13:
Step 1: (GlcNAc)3 (Man)5 (Asn)1 <=> (GlcNAc)3 (Man)3 (Asn)1. G00013 + 2 H2O <=> G00014 + 2 alpha-D-Mannose (R05984, EC 3.2.1.114). Catalysed by alpha-mannosidase II: MAN2A1 (117878692), MAN2A2 (117884331).
Step 2: (GlcNAc)3 (Man)3 (Asn)1 <=> (GlcNAc)4 (Man)3 (Asn)1. UDP-N-acetyl-D-glucosamine + G00014 <=> UDP + G00015 (R05985, EC 2.4.1.143). Catalysed by alpha-1,6-mannosyl-glycoprotein beta-1,2-N-acetylglucosaminyltransferase: MGAT2 (117876098).
Step 3: (GlcNAc)4 (Man)3 (Asn)1 <=> (GlcNAc)5 (Man)3 (Asn)1. UDP-N-acetyl-D-glucosamine + G00015 <=> UDP + G00019 (R05986, EC 2.4.1.144). Catalysed by beta-1,4-mannosyl-glycoprotein beta-1,4-N-acetylglucosaminyltransferase: MGAT3 (117880222).
Step 4: From the product of step 2: (GlcNAc)4 (Man)3 (Asn)1 <=> (GlcNAc)5 (Man)3 (Asn)1. UDP-N-acetyl-D-glucosamine + G00015 <=> UDP + G00020 (R05987, EC 2.4.1.145). Catalysed by alpha-1,3-mannosylglycoprotein beta-1,4-N-acetylglucosaminyltransferase A/B: MGAT4A (117870694), MGAT4D (117878509), MGAT4B (117881193).
Step 5: (GlcNAc)5 (Man)3 (Asn)1 <=> (GlcNAc)6 (Man)3 (Asn)1. UDP-N-acetyl-D-glucosamine + G00020 <=> UDP + G00021 (R05991, EC 2.4.1.155). Catalysed by alpha-1,3(6)-mannosylglycoprotein beta-1,6-N-acetyl-glucosaminyltransferase: MGAT5 (117884678); mannosyl alpha-1,6-glycoprotein beta-1,6-N-acetyl-glucosaminyltransferase, isozyme B: MGAT5B (117887768).
Step 6: (GlcNAc)6 (Man)3 (Asn)1 <=> (GlcNAc)7 (Man)3 (Asn)1. UDP-N-acetyl-D-glucosamine + G00021 <=> UDP + G00022 (R05992, EC 2.4.1.201). Catalysed by alpha-1,3-mannosylglycoprotein beta-1,4-N-acetylglucosaminyltransferase C: MGAT4C (117869141), 117876834.
Step 7: From the product of step 2: (GlcNAc)4 (Man)3 (Asn)1 <=> Core fucose. GDP-L-fucose + G00015 <=> GDP + Core fucose (R05988, EC 2.4.1.68). Catalysed by glycoprotein 6-alpha-L-fucosyltransferase: FUT8 (117876898).
Step 8: Core fucose <=> (Gal)2 (GlcNAc)4 (LFuc)1 (Man)3 (Asn)1. 2 UDP-D-galactose + Core fucose <=> 2 UDP + G00017 (R05989, EC 2.4.1.38). Catalysed by beta-1,4-galactosyltransferase 1: B4GALT1 (117878876); beta-1,4-galactosyltransferase 2: B4GALT2 (117881649); beta-1,4-galactosyltransferase 3: B4GALT3 (117869500), 117870594, 117870597, 117886855.
Step 9: (Gal)2 (GlcNAc)4 (LFuc)1 (Man)3 (Asn)1 <=> DS 3. 2 CMP-N-acetylneuraminate + G00017 <=> 2 CMP + DS 3 (R05990, EC 2.4.3.1). Catalysed by beta-galactoside alpha-2,6-sialyltransferase (sialyltransferase 1): ST6GAL1 (117882544).

Reaction sequence 14:
Step 1: AMP <=> IMP. AMP + H2O <=> IMP + Ammonia (R00181, EC 3.5.4.6). Catalysed by AMP deaminase: AMPD2 (117876048), AMPD1 (117876528), AMPD3 (117877179).
Step 2: IMP <=> Inosine. IMP + H2O <=> Inosine + Orthophosphate (R01126, EC 3.1.3.5). Catalysed by 5'-nucleotidase: NT5C1A (117868319), 117872813, 117872815, 117875323, 117877314, 117879124, NT5C2 (117880252), NT5M (117883978), NT5C (117887314); 5'-nucleotidase: NT5E (117875132).
Step 3: From the substrate of step 1: AMP <=> Adenosine. AMP + H2O <=> Adenosine + Orthophosphate (R00183, EC 3.1.3.5). Catalysed by 5'-nucleotidase: NT5C1A, 117872813, 117872815, 117875323, 117877314, 117879124, NT5C2, NT5M, NT5C; 5'-nucleotidase: NT5E.
Step 4: Adenosine <=> Inosine. Adenosine + H2O <=> Inosine + Ammonia (R01560, EC 3.5.4.4). Catalysed by purine-nucleoside/S-methyl-5'-thioadenosine phosphorylase / adenosine deaminase: LACC1; adenosine deaminase CECR1: ADA2 (117882660).
Step 5: Inosine <=> Hypoxanthine. Inosine + Orthophosphate <=> Hypoxanthine + alpha-D-Ribose 1-phosphate (R01863, EC 2.4.2.1). Catalysed by purine-nucleoside phosphorylase: PNP (117885340); purine-nucleoside/S-methyl-5'-thioadenosine phosphorylase / adenosine deaminase: LACC1.
Step 6: Hypoxanthine <=> Xanthine. Hypoxanthine + NAD+ + H2O <=> Xanthine + NADH + H+ (R01768, EC 1.17.1.4). Catalysed by xanthine dehydrogenase/oxidase: XDH (117874524). Alternatively: Hypoxanthine + Oxygen + H2O <=> Xanthine + Hydrogen peroxide (R01769, EC 1.17.3.2). Catalysed by xanthine dehydrogenase/oxidase: XDH.
Step 7: Xanthine <=> Urate. Xanthine + NAD+ + H2O <=> Urate + NADH + H+ (R02103, EC 1.17.1.4). Catalysed by xanthine dehydrogenase/oxidase: XDH. Alternatively: Xanthine + H2O + Oxygen <=> Urate + Hydrogen peroxide (R02107, EC 1.17.3.2). Catalysed by xanthine dehydrogenase/oxidase: XDH.

Reaction sequence 15:
Step 1: ADP <=> dADP. dADP + Thioredoxin disulfide + H2O <=> Thioredoxin + ADP (R02017, EC 1.17.4.1). Catalysed by ribonucleoside-diphosphate reductase subunit M1: RRM1 (117871366); ribonucleoside-diphosphate reductase subunit M2: RRM2B (117873724), RRM2 (117875299).
Step 2: dADP <=> dATP. ATP + dADP <=> ADP + dATP (R01137, EC 2.7.4.6). Catalysed by nucleoside-diphosphate kinase: NME3 (117883631), NME4 (117883787), NME7 (117887253), 117887323, 117887325; adenylate/nucleoside-diphosphate kinase: AK9 (117875036).
Step 3: New starting compound: GDP <=> dGDP. dGDP + Thioredoxin disulfide + H2O <=> GDP + Thioredoxin (R02019, EC 1.17.4.1). Catalysed by ribonucleoside-diphosphate reductase subunit M1: RRM1; ribonucleoside-diphosphate reductase subunit M2: RRM2B, RRM2.
Step 4: dGDP <=> dGTP. ATP + dGDP <=> ADP + dGTP (R01857, EC 2.7.4.6). Catalysed by nucleoside-diphosphate kinase: NME3, NME4, NME7, 117887323, 117887325; adenylate/nucleoside-diphosphate kinase: AK9.
Step 5: New starting compound: CDP <=> dCDP. dCDP + Thioredoxin disulfide + H2O <=> Thioredoxin + CDP (R02024, EC 1.17.4.1). Catalysed by ribonucleoside-diphosphate reductase subunit M1: RRM1; ribonucleoside-diphosphate reductase subunit M2: RRM2B, RRM2.
Step 6: dCDP <=> dCTP. ATP + dCDP <=> ADP + dCTP (R02326, EC 2.7.4.6). Catalysed by nucleoside-diphosphate kinase: NME3, NME4, NME7, 117887323, 117887325; adenylate/nucleoside-diphosphate kinase: AK9.
Step 7: New starting compound: UDP <=> dUDP. dUDP + Thioredoxin disulfide + H2O <=> Thioredoxin + UDP (R02018, EC 1.17.4.1). Catalysed by ribonucleoside-diphosphate reductase subunit M1: RRM1; ribonucleoside-diphosphate reductase subunit M2: RRM2B, RRM2.
Step 8: dUDP <=> dUTP. ATP + dUDP <=> ADP + dUTP (R02331, EC 2.7.4.6). Catalysed by nucleoside-diphosphate kinase: NME3, NME4, NME7, 117887323, 117887325; adenylate/nucleoside-diphosphate kinase: AK9.

Reaction sequence 16:
Step 1: Oxaloacetate + Acetyl-CoA <=> Citrate. Citrate + CoA <=> Acetyl-CoA + H2O + Oxaloacetate (R00351, EC 2.3.3.1). Catalysed by citrate synthase: CS (117888794).
Step 2: Citrate <=> Isocitrate. Citrate <=> cis-Aconitate + H2O (R01325, EC 4.2.1.3). Catalysed by aconitate hydratase: ACO1 (117878853), ACO2 (117879864). Then: Isocitrate <=> cis-Aconitate + H2O (R01900, EC 4.2.1.3). Catalysed by aconitate hydratase: ACO1, ACO2. Alternatively: Citrate <=> Isocitrate (R01324, EC 4.2.1.3). Catalysed by aconitate hydratase: ACO1, ACO2.

The pathway described above: Metabolic pathways - Trachemys scripta elegans (red-eared slider)
KEGG pathway tst01100
